# Folate transport and metabolism - Acinetobacter sp. LUNF3
KEGG pathway acif04981
Organism: Acinetobacter sp. LUNF3 (Prokaryotes > Bacteria > other Gammaproteobacteria > Acinetobacter)
Derived from the reference map by orthology, which does not show that the pathway is active here.
Only part of this genome's gene assignments is listed here.
Class: Organismal Systems > Digestive system

Genes:
- metH (MN200_05170): 5-methyltetrahydrofolate--homocysteine methyltransferase [K00548; EC 2.1.1.13]
- thyA (MN200_02570): thymidylate synthase [K00560; EC 2.1.1.45]
- MN200_11095: serine hydroxymethyltransferase [K00600; EC 2.1.2.1]
